AGORA2 Streptococcus vestibularis F0396: Pentose and glucuronate interconversions
Organism: Streptococcus vestibularis F0396
7 reactions and 8 genes.

1. L-arabinitol:NADP oxidoreductase, EC 1.1.1.21
   L-arabinitol + NADP+ <=> L-arabinose + H+ + NADPH  (cytosol)
   Genes: g.3655.peg.891
   MetaNetX MNXR757

2. L-arabinose isomerase, EC 5.3.1.4
   L-arabinose <=> L-Ribulose  (cytosol)
   Genes: g.3655.peg.1552 or g.3655.peg.920
   MetaNetX MNXR5440

3. D ribose aldose ketose isomerase
   D-ribose <=> D-ribulose  (cytosol)
   Genes: g.3655.peg.1391
   MetaNetX MNXR71594

4. ATP:D-ribulose-5-phosphate 1-phosphotransferase, EC 2.7.1.19
   ATP + D-ribulose 5-phosphate(2-) <=> ADP + H+ + D-Ribulose 1,5-bisphosphate  (cytosol)
   Genes: g.3655.peg.580
   MetaNetX MNXR8268

5. L-ribulose-5-phosphate 3-epimerase, EC 5.1.3.22, 5.-.-.-
   L-Ribulose 5-phosphate <=> L-Xylulose 5-phosphate  (cytosol)
   Genes: 904306.3.684_38.peg
   MetaNetX MNXR5347

6. L-ribulose-phosphate 4-epimerase, EC 5.1.3.4
   L-Ribulose 5-phosphate <=> D-xylulose 5-phosphate(2-)  (cytosol)
   Genes: g.3655.peg.98
   MetaNetX MNXR4588

7. xylose isomerase, EC 5.3.1.5
   aldehydo-D-xylose <=> D-xylulose  (cytosol)
   Genes: g.3655.peg.739
   MetaNetX MNXR93714

Genes: g.3655.peg.891, g.3655.peg.1552, g.3655.peg.920, g.3655.peg.1391, g.3655.peg.580, 904306.3.684_38.peg, g.3655.peg.98, g.3655.peg.739